A KEGG organism pathway
Organism: Mycobacterium sp. VKM Ac-1817D (Prokaryotes > Bacteria > Actinomycetota > Mycobacterium) (part 9 of 9)
Genes are placed on KEGG's reference pathway by orthology. The organism may not use every step.

[Further reactions]
  Ethanol <=> Acetaldehyde. Ethanol + NAD+ <=> Acetaldehyde + NADH + H+ (R00754, EC 1.1.1.1). Catalysed by S-(hydroxymethyl)glutathione dehydrogenase / alcohol dehydrogenase: G155_00805, G155_02670, G155_05085; acetaldehyde dehydrogenase / alcohol dehydrogenase: G155_01155; alcohol dehydrogenase, propanol-preferring: G155_02315, G155_19095.
  D-Sorbitol <=> D-Fructose. D-Sorbitol + NAD+ <=> D-Fructose + NADH + H+ (R00875, EC 1.1.1.14). Catalysed by L-iditol 2-dehydrogenase: G155_04235.
  Dolichyl phosphate D-mannose <=> GDP-mannose + Dolichyl phosphate. GDP-mannose + Dolichyl phosphate <=> GDP + Dolichyl phosphate D-mannose (R01009, EC 2.4.1.83). Catalysed by dolichol-phosphate mannosyltransferase: G155_17495.
  D-Ribose <=> D-Ribose 5-phosphate. ATP + D-Ribose <=> ADP + D-Ribose 5-phosphate (R01051, EC 2.7.1.15). Catalysed by ribokinase: G155_19545.
  Butanal <=> Butanoyl-CoA. Butanal + CoA + NAD+ <=> Butanoyl-CoA + NADH + H+ (R01172, EC 1.2.1.10). Catalysed by acetaldehyde dehydrogenase / alcohol dehydrogenase: G155_01155; acetaldehyde dehydrogenase: G155_04635, G155_08460.
  2-Oxosuccinamate <=> Oxaloacetate. 2-Oxosuccinamate + H2O <=> Oxaloacetate + Ammonia (R00348, EC 3.5.1.3). Catalysed by omega-amidase: G155_09775.
  5-Methylcytosine <=> Thymine. 5-Methylcytosine + H2O <=> Thymine + Ammonia (R01411, EC 3.5.4.1). Catalysed by cytosine/creatinine deaminase: G155_19795.
  Cob(I)alamin <=> Cobamide coenzyme. ATP + Cob(I)alamin <=> Triphosphate + Cobamide coenzyme (R01492, EC 2.5.1.17). Catalysed by cob(I)alamin adenosyltransferase: G155_21275; cob(I)alamin adenosyltransferase: G155_12290.
  Deoxycytidine <=> dCMP. dCMP + H2O <=> Deoxycytidine + Orthophosphate (R01664, EC 3.1.3.5). Catalysed by 5'-nucleotidase: G155_11810.
  Pyridoxal <=> Pyridoxine. Pyridoxine + NADP+ <=> Pyridoxal + NADPH + H+ (R01708, EC 1.1.1.65). Catalysed by pyridoxine 4-dehydrogenase: G155_19785.
  Pyridoxal <=> Pyridoxamine. Pyridoxamine + H2O + Oxygen <=> Pyridoxal + Ammonia + Hydrogen peroxide (R01710, EC 1.4.3.5). Catalysed by pyridoxamine 5'-phosphate oxidase: G155_05970.
  Pyridoxal <=> Pyridoxine. Pyridoxine + Oxygen <=> Pyridoxal + Hydrogen peroxide (R01711, EC 1.4.3.5). Catalysed by pyridoxamine 5'-phosphate oxidase: G155_05970.
  (R)-S-Lactoylglutathione <=> (R)-Lactate. (R)-S-Lactoylglutathione + H2O <=> Glutathione + (R)-Lactate (R01736, EC 3.1.2.6). Catalysed by hydroxyacylglutathione hydrolase: G155_13520, G155_16040, G155_19295.
  O-Acetyl-L-homoserine <=> L-Homoserine. Acetyl-CoA + L-Homoserine <=> CoA + O-Acetyl-L-homoserine (R01776, EC 2.3.1.31). Catalysed by homoserine O-acetyltransferase/O-succinyltransferase: G155_08610.
  D-Glucosamine <=> D-Glucosaminide. D-Glucosamine + D-Glucosaminide <=> D-Glucosaminide + H2O (R01966, EC 3.2.1.165). Catalysed by exo-1,4-beta-D-glucosaminidase: G155_16065.
  O-Acetyl-L-homoserine <=> L-Homocysteine. O-Acetyl-L-homoserine + Thiosulfate + Thioredoxin + H+ <=> L-Homocysteine + Sulfite + Thioredoxin disulfide + Acetate (R02026). Catalysed by cystathionine gamma-synthase: G155_22935.
  Imidazole-4-acetaldehyde <=> Imidazole-4-acetate. Imidazole-4-acetaldehyde + NAD+ + H2O <=> Imidazole-4-acetate + NADH + H+ (R04065, EC 1.2.1.3). Catalysed by aldehyde dehydrogenase (NAD+): G155_01255, G155_01350, G155_04170, G155_05120, G155_10815, G155_12000, G155_13830, G155_20475, G155_20525.
  N-Methylhistamine <=> Methylimidazole acetaldehyde. N-Methylhistamine + H2O + Oxygen <=> Methylimidazole acetaldehyde + Ammonia + Hydrogen peroxide (R04674, EC 1.4.3.4). Catalysed by monoamine oxidase: G155_02700, G155_09930, G155_16840.
  Nicotinamide-beta-riboside <=> Nicotinamide. Nicotinamide-beta-riboside + Orthophosphate <=> Nicotinamide + alpha-D-Ribose 1-phosphate (R02294, EC 2.4.2.1). Catalysed by purine-nucleoside phosphorylase: G155_08870.
  Nicotinamide-beta-riboside <=> Nicotinamide D-ribonucleotide. Nicotinamide D-ribonucleotide + H2O <=> Nicotinamide-beta-riboside + Orthophosphate (R02323, EC 3.1.3.5). Catalysed by 5'-nucleotidase: G155_11810.
  Nicotinamide D-ribonucleotide <=> NAD+. NAD+ + H2O <=> AMP + Nicotinamide D-ribonucleotide (R00103, EC 3.6.1.22, 3.6.1.9). Catalysed by NAD+ diphosphatase: G155_09745; nucleoside triphosphate diphosphatase: G155_23905.
  Nicotinamide D-ribonucleotide <=> NAD+. ATP + Nicotinamide D-ribonucleotide <=> Diphosphate + NAD+ (R00137, EC 2.7.7.1, 2.7.7.18). Catalysed by nicotinate-nucleotide adenylyltransferase: G155_19525; HTH-type transcriptional regulator, transcriptional repressor of NAD biosynthesis genes: G155_05930.
  Nicotinamide D-ribonucleotide <=> Nicotinate D-ribonucleotide. Nicotinamide D-ribonucleotide + H2O <=> Nicotinate D-ribonucleotide + Ammonia (R02322, EC 3.5.1.42). Catalysed by nicotinamide-nucleotide amidase: G155_12705.
  Nicotinamide-beta-riboside <=> Nicotinamide D-ribonucleotide. ATP + Nicotinamide-beta-riboside <=> ADP + Nicotinamide D-ribonucleotide (R02324, EC 2.7.1.22). Catalysed by HTH-type transcriptional regulator, transcriptional repressor of NAD biosynthesis genes: G155_05930.
  Deoxycytidine <=> Deoxyuridine. Deoxycytidine + H2O <=> Deoxyuridine + Ammonia (R02485, EC 3.5.4.5). Catalysed by cytidine deaminase: G155_08800.
  Deoxyuridine <=> dUMP. dUMP + H2O <=> Deoxyuridine + Orthophosphate (R02102, EC 3.1.3.5). Catalysed by 5'-nucleotidase: G155_11810.
  Deoxyuridine <=> Uracil. Deoxyuridine + Orthophosphate <=> Uracil + 2-Deoxy-D-ribose 1-phosphate (R02484, EC 2.4.2.4, 2.4.2.1). Catalysed by thymidine phosphorylase: G155_08805; purine-nucleoside phosphorylase: G155_08870.
  beta-D-Fructose 6-phosphate <=> alpha-D-Glucose 6-phosphate. alpha-D-Glucose 6-phosphate <=> beta-D-Fructose 6-phosphate (R02740, EC 5.3.1.9). Catalysed by glucose-6-phosphate isomerase: G155_24590.
  2-Deoxy-D-ribose 5-phosphate <=> D-Glyceraldehyde 3-phosphate. 2-Deoxy-D-ribose 5-phosphate <=> D-Glyceraldehyde 3-phosphate + Acetaldehyde (R01066, EC 4.1.2.4). Catalysed by deoxyribose-phosphate aldolase: G155_25795.
  2-Deoxy-D-ribose 5-phosphate <=> Deoxyribose. 2-Deoxy-D-ribose 5-phosphate + ADP <=> Deoxyribose + ATP (R02750, EC 2.7.1.15). Catalysed by ribokinase: G155_19545.
  3-Oxoacyl-[acyl-carrier protein] <=> (3R)-3-Hydroxyacyl-[acyl-carrier protein]. (3R)-3-Hydroxyacyl-[acyl-carrier protein] + NADP+ <=> 3-Oxoacyl-[acyl-carrier protein] + NADPH + H+ (R02767, EC 1.1.1.100). Catalysed by 3-oxoacyl-[acyl-carrier protein] reductase: G155_01120, fabG, G155_01920, G155_02640, G155_04190, G155_04230, G155_09905, G155_10625, G155_10750, G155_18785, G155_20720, G155_20790, G155_22760, G155_23385, G155_26330, G155_29790.
  UDP-N-acetylmuramoyl-L-alanine <=> UDP-N-acetylmuramoyl-L-alanyl-D-glutamate. ATP + UDP-N-acetylmuramoyl-L-alanine + D-Glutamate <=> ADP + Orthophosphate + UDP-N-acetylmuramoyl-L-alanyl-D-glutamate (R02783, EC 6.3.2.9). Catalysed by UDP-N-acetylmuramoylalanine--D-glutamate ligase: murD (G155_18045).
  UDP-N-acetylmuramoyl-L-alanyl-gamma-D-glutamyl-L-lysine <=> UDPMurNAc(oyl-L-Ala-D-gamma-Glu-L-Lys-D-Ala-D-Ala). ATP + UDP-N-acetylmuramoyl-L-alanyl-gamma-D-glutamyl-L-lysine + D-Alanyl-D-alanine <=> ADP + Orthophosphate + UDPMurNAc(oyl-L-Ala-D-gamma-Glu-L-Lys-D-Ala-D-Ala) (R04573, EC 6.3.2.10). Catalysed by UDP-N-acetylmuramoyl-tripeptide--D-alanyl-D-alanine ligase: G155_18055.
  UDPMurNAc(oyl-L-Ala-D-gamma-Glu-L-Lys-D-Ala-D-Ala) <=> MurAc(oyl-L-Ala-D-gamma-Glu-L-Lys-D-Ala-D-Ala)-diphospho-undecaprenol. UDPMurNAc(oyl-L-Ala-D-gamma-Glu-L-Lys-D-Ala-D-Ala) + di-trans,poly-cis-Undecaprenyl phosphate <=> UMP + MurAc(oyl-L-Ala-D-gamma-Glu-L-Lys-D-Ala-D-Ala)-diphospho-undecaprenol (R05629, EC 2.7.8.13). Catalysed by phospho-N-acetylmuramoyl-pentapeptide-transferase: G155_18050.
  MurAc(oyl-L-Ala-D-gamma-Glu-L-Lys-D-Ala-D-Ala)-diphospho-undecaprenol <=> Undecaprenyl-diphospho-N-acetylmuramoyl-(N-acetylglucosamine)-L-alanyl-gamma-D-glutamyl-L-lysyl-D-alanyl-D-alanine. MurAc(oyl-L-Ala-D-gamma-Glu-L-Lys-D-Ala-D-Ala)-diphospho-undecaprenol + UDP-N-acetyl-alpha-D-glucosamine <=> Undecaprenyl-diphospho-N-acetylmuramoyl-(N-acetylglucosamine)-L-alanyl-gamma-D-glutamyl-L-lysyl-D-alanyl-D-alanine + UDP (R05662, EC 2.4.1.227). Catalysed by UDP-N-acetylglucosamine--N-acetylmuramyl-(pentapeptide) pyrophosphoryl-undecaprenol N-acetylglucosamine transferase: G155_18035.
  Undecaprenyl-diphospho-N-acetylmuramoyl-(N-acetylglucosamine)-L-alanyl-gamma-D-glutamyl-L-lysyl-D-alanyl-D-alanine <=> Undecaprenyl-diphospho-N-acetylmuramoyl-(N-acetylglucosamine)-L-alanyl-D-isoglutaminyl-L-lysyl-D-alanyl-D-alanine. ATP + Undecaprenyl-diphospho-N-acetylmuramoyl-(N-acetylglucosamine)-L-alanyl-gamma-D-glutamyl-L-lysyl-D-alanyl-D-alanine + Ammonia <=> ADP + Orthophosphate + Undecaprenyl-diphospho-N-acetylmuramoyl-(N-acetylglucosamine)-L-alanyl-D-isoglutaminyl-L-lysyl-D-alanyl-D-alanine (R05030, EC 6.3.5.13). Catalysed by lipid II isoglutaminyl synthase (glutamine-hydrolysing): G155_27950; lipid II isoglutaminyl synthase (glutamine-hydrolysing): G155_27945.
  XTP <=> Xanthosine 5'-phosphate. XTP + H2O <=> Xanthosine 5'-phosphate + Diphosphate (R02720, EC 3.6.1.66). Catalysed by XTP/dITP diphosphohydrolase: G155_21110.
  5-Hydroxyindoleacetaldehyde <=> Serotonin. Serotonin + H2O + Oxygen <=> 5-Hydroxyindoleacetaldehyde + Ammonia + Hydrogen peroxide (R02908, EC 1.4.3.4). Catalysed by monoamine oxidase: G155_02700, G155_09930, G155_16840.
  Pantetheine <=> Pantetheine 4'-phosphate. ATP + Pantetheine <=> ADP + Pantetheine 4'-phosphate (R02971, EC 2.7.1.33). Catalysed by type I pantothenate kinase: G155_22860; type III pantothenate kinase: G155_26870.
  UDP-N-acetylmuramoyl-L-alanine <=> UDP-N-acetylmuramate. ATP + UDP-N-acetylmuramate + L-Alanine <=> ADP + Orthophosphate + UDP-N-acetylmuramoyl-L-alanine (R03193, EC 6.3.2.8). Catalysed by UDP-N-acetylmuramate--alanine ligase: G155_18030.
  O-Acetyl-L-homoserine <=> L-Cystathionine. O-Acetyl-L-homoserine + L-Cysteine <=> L-Cystathionine + Acetate (R03217, EC 2.5.1.48). Catalysed by cystathionine gamma-synthase: G155_22935.
  4-Trimethylammoniobutanal <=> 4-Trimethylammoniobutanoate. 4-Trimethylammoniobutanal + NAD+ + H2O <=> 4-Trimethylammoniobutanoate + NADH + H+ (R03283, EC 1.2.1.3). Catalysed by aldehyde dehydrogenase (NAD+): G155_01255, G155_01350, G155_04170, G155_05120, G155_10815, G155_12000, G155_13830, G155_20475, G155_20525.
  3-(2,3-Dihydroxyphenyl)propanoate <=> 2-Hydroxy-6-oxonona-2,4-diene-1,9-dioate. 3-(2,3-Dihydroxyphenyl)propanoate + Oxygen <=> 2-Hydroxy-6-oxonona-2,4-diene-1,9-dioate (R04376, EC 1.13.11.16). Catalysed by 2,3-dihydroxyphenylpropionate 1,2-dioxygenase: mhpB.
  2-Carboxy-2,5-dihydro-5-oxofuran-2-acetate <=> 2-Oxo-2,3-dihydrofuran-5-acetate. 2-Carboxy-2,5-dihydro-5-oxofuran-2-acetate <=> 2-Oxo-2,3-dihydrofuran-5-acetate + CO2 (R03470, EC 4.1.1.44). Catalysed by 4-carboxymuconolactone decarboxylase: G155_05135, G155_13395, G155_20735, G155_26410, G155_27090, G155_29235.
  Cyanate <=> Carbamate. Cyanate + H+ + HCO3- <=> CO2 + Carbamate (R03546, EC 4.2.1.104). Catalysed by cyanate lyase: G155_03740, G155_15840.
  Carbamate <=> Carbamoyl phosphate. ATP + Carbamate <=> ADP + Carbamoyl phosphate (R01395, EC 6.3.5.5). Catalysed by carbamoyl-phosphate synthase large subunit: carB; carbamoyl-phosphate synthase small subunit: G155_13870.
  D-Allose 6-phosphate <=> D-Allulose 6-phosphate (R09030, EC 5.3.1.6). Catalysed by ribose 5-phosphate isomerase B: G155_19775.
  L-Selenocysteine <=> L-Alanine + Hydrogen selenide. L-Selenocysteine + Reduced acceptor <=> Hydrogen selenide + L-Alanine + Acceptor (R03599, EC 4.4.1.16). Catalysed by cysteine desulfurase / selenocysteine lyase: G155_14195.
  Aminoacetone <=> Methylglyoxal. Aminoacetone + H2O + Oxygen <=> Methylglyoxal + Ammonia + Hydrogen peroxide (R02529, EC 1.4.3.21, 1.4.3.4). Catalysed by monoamine oxidase: G155_02700, G155_09930, G155_16840; primary-amine oxidase: G155_17470.
  Phylloquinone <=> Phylloquinol. Phylloquinone + NADH + H+ <=> Phylloquinol + NAD+ (R03816, EC 1.6.5.2). Catalysed by NAD(P)H dehydrogenase (quinone): G155_11420, G155_17785.
  Glutaminyl-tRNA <=> L-Glutamyl-tRNA(Gln). Glutaminyl-tRNA + L-Glutamate + Orthophosphate + ADP <=> L-Glutamyl-tRNA(Gln) + L-Glutamine + ATP + H2O (R03905, EC 6.3.5.7). Catalysed by aspartyl-tRNA(Asn)/glutamyl-tRNA(Gln) amidotransferase subunit A: G155_11350; aspartyl-tRNA(Asn)/glutamyl-tRNA(Gln) amidotransferase subunit B: G155_11375; aspartyl-tRNA(Asn)/glutamyl-tRNA(Gln) amidotransferase subunit C: G155_11345.
  3-Hydroxyisovaleryl-CoA <=> 3-Methylcrotonyl-CoA. 3-Hydroxyisovaleryl-CoA <=> 3-Methylcrotonyl-CoA + H2O (R04137, EC 4.2.1.17). Catalysed by enoyl-CoA hydratase: G155_11180, G155_14235, G155_20175, G155_22985; 3-hydroxyacyl-CoA dehydrogenase / enoyl-CoA hydratase / 3-hydroxybutyryl-CoA epimerase: G155_05695.
  (2S,3S)-3-Hydroxy-2-methylbutanoyl-CoA <=> 2-Methylacetoacetyl-CoA. (2S,3S)-3-Hydroxy-2-methylbutanoyl-CoA + NAD+ <=> 2-Methylacetoacetyl-CoA + NADH + H+ (R04203, EC 1.1.1.35). Catalysed by 3-hydroxyacyl-CoA dehydrogenase: G155_00535; 3-hydroxyacyl-CoA dehydrogenase / enoyl-CoA hydratase / 3-hydroxybutyryl-CoA epimerase: G155_05695.
  (2S,3S)-3-Hydroxy-2-methylbutanoyl-CoA <=> 2-Methylbut-2-enoyl-CoA. (2S,3S)-3-Hydroxy-2-methylbutanoyl-CoA <=> 2-Methylbut-2-enoyl-CoA + H2O (R04204, EC 4.2.1.17). Catalysed by enoyl-CoA hydratase: G155_11180, G155_14235, G155_20175, G155_22985; 3-hydroxyacyl-CoA dehydrogenase / enoyl-CoA hydratase / 3-hydroxybutyryl-CoA epimerase: G155_05695.
  2-Methylbut-2-enoyl-CoA <=> (S)-2-Methylbutanoyl-CoA. (S)-2-Methylbutanoyl-CoA + Acceptor <=> 2-Methylbut-2-enoyl-CoA + Reduced acceptor (R03172, EC 1.3.8.5, 1.3.8.7). Catalysed by acyl-CoA dehydrogenase: G155_00435, G155_01815, G155_01865, G155_02650, G155_04155, G155_06685, G155_09760, G155_10110, G155_10170, G155_11885, G155_20670, G155_20705, G155_20725, G155_23375, G155_24320; short-chain 2-methylacyl-CoA dehydrogenase: G155_20205.
  4-Hydroxyphenylethanol <=> 4-Hydroxyphenylacetaldehyde. 4-Hydroxyphenylethanol + NAD+ <=> 4-Hydroxyphenylacetaldehyde + NADH + H+ (R04304, EC 1.1.1.90). Catalysed by aryl-alcohol dehydrogenase: G155_09920.
  3-(3-Hydroxyphenyl)propanoic acid <=> 3-(2,3-Dihydroxyphenyl)propanoate. 3-(3-Hydroxyphenyl)propanoic acid + Oxygen + NADH + H+ <=> 3-(2,3-Dihydroxyphenyl)propanoate + H2O + NAD+ (R06786, EC 1.14.13.127). Catalysed by 3-(3-hydroxy-phenyl)propionate hydroxylase: G155_20875, G155_29365.
  Phenylpropanoate <=> cis-3-(Carboxy-ethyl)-3,5-cyclo-hexadiene-1,2-diol. Phenylpropanoate + Oxygen + NADH + H+ <=> cis-3-(Carboxy-ethyl)-3,5-cyclo-hexadiene-1,2-diol + NAD+ (R06782, EC 1.14.12.19). Catalysed by 3-phenylpropionate/trans-cinnamate dioxygenase ferredoxin reductase component: G155_08415, G155_16390, G155_23245; 3-phenylpropionate/trans-cinnamate dioxygenase ferredoxin component: G155_08420.
  5-Hydroxyindoleacetaldehyde <=> 5-Hydroxyindoleacetate. 5-Hydroxyindoleacetaldehyde + NAD+ + H2O <=> 5-Hydroxyindoleacetate + H+ + NADH (R04903, EC 1.2.1.3). Catalysed by aldehyde dehydrogenase (NAD+): G155_01255, G155_01350, G155_04170, G155_05120, G155_10815, G155_12000, G155_13830, G155_20475, G155_20525.
  5-Hydroxykynurenamine <=> 4,6-Dihydroxyquinoline. 5-Hydroxykynurenamine + H2O + Oxygen <=> 4,6-Dihydroxyquinoline + Ammonia + Hydrogen peroxide + H2O (R04908, EC 1.4.3.4). Catalysed by monoamine oxidase: G155_02700, G155_09930, G155_16840.
  Se-Methyl-L-selenocysteine <=> Methaneselenol. Se-Methyl-L-selenocysteine + H2O <=> Pyruvate + Ammonia + Methaneselenol (R09366, EC 4.4.1.1). Catalysed by cystathionine gamma-lyase: G155_11520.
  L-Selenocysteine <=> L-Selenocystathionine. O-Phosphorylhomoserine + L-Selenocysteine <=> L-Selenocystathionine + Orthophosphate (R04944, EC 2.5.1.48). Catalysed by cystathionine gamma-synthase: G155_22935.
  Selenohomocysteine <=> L-Selenomethionine. Selenohomocysteine + 5-Methyltetrahydropteroyltri-L-glutamate <=> L-Selenomethionine + Tetrahydropteroyltri-L-glutamate (R09365, EC 2.1.1.13, 2.1.1.14). Catalysed by 5-methyltetrahydrofolate--homocysteine methyltransferase: G155_17830; 5-methyltetrahydropteroyltriglutamate--homocysteine methyltransferase: G155_20125.
  L-Selenomethionine <=> Methaneselenol. L-Selenomethionine + H2O <=> Methaneselenol + Ammonia + 2-Oxobutanoate (R04770, EC 4.4.1.1). Catalysed by cystathionine gamma-lyase: G155_11520.
  L-Selenomethionine <=> Selenomethionyl-tRNA(Met). ATP + L-Selenomethionine + tRNA(Met) <=> AMP + Diphosphate + Selenomethionyl-tRNA(Met) (R04773, EC 6.1.1.10). Catalysed by methionyl-tRNA synthetase: G155_24060.
  L-Selenocysteine <=> L-Selenocystathionine. O-Succinyl-L-homoserine + L-Selenocysteine <=> L-Selenocystathionine + Succinate (R04946, EC 2.5.1.48). Catalysed by cystathionine gamma-synthase: G155_22935.
  trans-3-Chloroacrylic acid <=> trans-3-Chloroallyl aldehyde. trans-3-Chloroallyl aldehyde + H2O <=> trans-3-Chloroacrylic acid + 2 H+ (R05237, EC 1.2.1.3). Catalysed by aldehyde dehydrogenase (NAD+): G155_01255, G155_01350, G155_04170, G155_05120, G155_10815, G155_12000, G155_13830, G155_20475, G155_20525.
  trans-3-Chloroallyl aldehyde <=> trans-3-Chloro-2-propene-1-ol. trans-3-Chloro-2-propene-1-ol + NAD+ <=> trans-3-Chloroallyl aldehyde + NADH + H+ (R05233, EC 1.1.1.1). Catalysed by S-(hydroxymethyl)glutathione dehydrogenase / alcohol dehydrogenase: G155_00805, G155_02670, G155_05085; acetaldehyde dehydrogenase / alcohol dehydrogenase: G155_01155; alcohol dehydrogenase, propanol-preferring: G155_02315, G155_19095.
  trans-3-Chloro-2-propene-1-ol <=> trans-1,3-Dichloropropene. trans-1,3-Dichloropropene + H2O <=> trans-3-Chloro-2-propene-1-ol + Hydrochloric acid (R05367, EC 3.8.1.5). Catalysed by haloalkane dehalogenase: G155_28205.
  cis-3-Chloroacrylic acid <=> cis-3-Chloroallyl aldehyde. cis-3-Chloroallyl aldehyde + H2O <=> cis-3-Chloroacrylic acid + 2 H+ (R05238, EC 1.2.1.3). Catalysed by aldehyde dehydrogenase (NAD+): G155_01255, G155_01350, G155_04170, G155_05120, G155_10815, G155_12000, G155_13830, G155_20475, G155_20525.
  cis-3-Chloroallyl aldehyde <=> cis-3-Chloro-2-propene-1-ol. cis-3-Chloro-2-propene-1-ol + NAD+ <=> cis-3-Chloroallyl aldehyde + NADH + H+ (R05234, EC 1.1.1.1). Catalysed by S-(hydroxymethyl)glutathione dehydrogenase / alcohol dehydrogenase: G155_00805, G155_02670, G155_05085; acetaldehyde dehydrogenase / alcohol dehydrogenase: G155_01155; alcohol dehydrogenase, propanol-preferring: G155_02315, G155_19095.
  cis-3-Chloro-2-propene-1-ol <=> cis-1,3-Dichloropropene. cis-1,3-Dichloropropene + H2O <=> cis-3-Chloro-2-propene-1-ol + Hydrochloric acid (R05368, EC 3.8.1.5). Catalysed by haloalkane dehalogenase: G155_28205.
  Chloroacetic acid <=> Chloroacetaldehyde. Chloroacetaldehyde + NAD+ + H2O <=> Chloroacetic acid + NADH + H+ (R05286, EC 1.2.1.3). Catalysed by aldehyde dehydrogenase (NAD+): G155_01255, G155_01350, G155_04170, G155_05120, G155_10815, G155_12000, G155_13830, G155_20475, G155_20525.
  2-Chloroethanol <=> 1,2-Dichloroethane. 1,2-Dichloroethane + H2O <=> 2-Chloroethanol + Hydrochloric acid (R05284, EC 3.8.1.5). Catalysed by haloalkane dehalogenase: G155_28205.
  Chloroacetic acid <=> Glycolate. Chloroacetic acid + H2O <=> Glycolate + Hydrochloric acid (R05287, EC 3.8.1.2). Catalysed by 2-haloacid dehalogenase: G155_00395.
  Adipyl-CoA <=> 5-Carboxy-2-pentenoyl-CoA. Adipyl-CoA + FAD <=> 5-Carboxy-2-pentenoyl-CoA + FADH2 (R06943, EC 1.3.99.-). Catalysed by acyl-CoA dehydrogenase: G155_10620.
  cis-2-Chloro-4-carboxymethylenebut-2-en-1,4-olide <=> 2-Chloromaleylacetate. cis-2-Chloro-4-carboxymethylenebut-2-en-1,4-olide + H2O <=> 2-Chloromaleylacetate (R05511, EC 3.1.1.45). Catalysed by carboxymethylenebutenolidase: G155_11765, G155_12565, G155_16215.
  Biuret <=> Urea-1-carboxylate. Biuret + H2O <=> Urea-1-carboxylate + Ammonia (R05563, EC 3.5.1.84). Catalysed by biuret amidohydrolase: G155_27875.
  Cobalt-precorrin 3 <=> Cobalt-precorrin 4. Cobalt-precorrin 3 + S-Adenosyl-L-methionine <=> Cobalt-precorrin 4 + S-Adenosyl-L-homocysteine (R05809, EC 2.1.1.131). Catalysed by precorrin-2 C20-methyltransferase / precorrin-3B C17-methyltransferase: G155_17540.
  L-Allothreonine <=> Glycine. L-Allothreonine <=> Glycine + Acetaldehyde (R06171, EC 4.1.2.48). Catalysed by threonine aldolase: G155_18915.
  4'-Hydroxyacetophenone <=> 4-Hydroxyphenyl acetate. 4'-Hydroxyacetophenone + NADPH + H+ + Oxygen <=> 4-Hydroxyphenyl acetate + NADP+ + H2O (R06892, EC 1.14.13.84). Catalysed by 4-hydroxyacetophenone monooxygenase: G155_01790.
  4-Fluoromuconolactone <=> 2-Maleylacetate. 4-Fluoromuconolactone + H2O <=> 2-Maleylacetate + Hydrofluoric acid (R08121, EC 3.1.1.45). Catalysed by carboxymethylenebutenolidase: G155_11765, G155_12565, G155_16215.
  Linamarin <=> Acetone cyanohydrin. Linamarin + H2O <=> Acetone cyanohydrin + beta-D-Glucose (R10040, EC 3.2.1.21). Catalysed by beta-glucosidase: G155_12020; beta-glucosidase: G155_30155.
  Biotin sulfoxide <=> Biotin. Biotin sulfoxide + NADPH + H+ <=> Biotin + NADP+ + H2O (R10127, EC 1.-.-.-). Catalysed by biotin/methionine sulfoxide reductase: G155_12815.
  Propan-2-ol <=> Acetone. Propan-2-ol + NAD+ <=> Acetone + NADH + H+ (R10703, EC 1.1.1.-). Catalysed by alcohol dehydrogenase: G155_01785.
  (S)-2-Aminobutanoate <=> 2-Oxobutanoate. (S)-2-Aminobutanoate + 2-Oxoglutarate <=> 2-Oxobutanoate + L-Glutamate (R10991, EC 2.6.1.42). Catalysed by branched-chain amino acid aminotransferase: G155_18295.
  (S)-2-Aminobutanoate <=> gamma-L-Glutamyl-L-2-aminobutyrate. ATP + L-Glutamate + (S)-2-Aminobutanoate <=> ADP + Orthophosphate + gamma-L-Glutamyl-L-2-aminobutyrate (R10993, EC 6.3.2.2). Catalysed by glutamate---cysteine ligase: G155_27735.
  Triacylated phosphatidyl-myo-inositol tetramannoside <=> Triacylated phosphatidyl-myo-inositol pentamannoside. beta-D-Mannosylphosphodecaprenol + Triacylated phosphatidyl-myo-inositol tetramannoside <=> Decaprenol phosphate + Triacylated phosphatidyl-myo-inositol pentamannoside (R11997, EC 2.4.1.-). Catalysed by alpha-1,2-mannosyltransferase: G155_22360.
  Bilirubin <=> Biliverdin. Bilirubin + Oxidised coenzyme F420-(gamma-Glu)n <=> Biliverdin + Reduced coenzyme F420-(gamma-Glu)n (R12481, EC 1.3.98.-). Catalysed by F420H(2)-dependent biliverdin reductase: G155_17585.
  Daidzin <=> Daidzein. Daidzin + H2O <=> Daidzein + beta-D-Glucose (R13051, EC 3.2.1.21). Catalysed by beta-glucosidase: G155_12020; beta-glucosidase: G155_30155.
  1,3,4,6-Tetrachloro-1,4-cyclohexadiene + H2O <=> 2,4,5-Trichloro-2,5-cyclohexadiene-1-ol + Hydrochloric acid (R05369, EC 3.8.1.5). Catalysed by haloalkane dehalogenase: G155_28205.
  2,4,5-Trichloro-2,5-cyclohexadiene-1-ol + H2O <=> 2,5-Dichloro-2,5-cyclohexadiene-1,4-diol + Hydrochloric acid (R05370, EC 3.8.1.5). Catalysed by haloalkane dehalogenase: G155_28205.

[Other genes on the map]
  G155_04240: steroid delta-isomerase [K01822; EC 5.3.3.1]
  G155_04785: ketosteroid isomerase [K01822; EC 5.3.3.1]
  G155_05080: steroid delta-isomerase [K01822; EC 5.3.3.1]
  G155_22900: steroid delta-isomerase [K01822; EC 5.3.3.1]
  G155_21320: ATP synthase F0F1 subunit A [K02108]
  G155_21305: ATP F0F1 synthase subunit delta [K02109]
  G155_21310: ATP synthase F0F1 subunit B [K02109]
  G155_21315: ATP F0F1 synthase subunit C [K02110]
  G155_21300: ATP synthase F0F1 subunit alpha [K02111; EC 7.1.2.2, 7.2.2.1]
  G155_21290: ATP F0F1 synthase subunit beta [K02112; EC 7.1.2.2, 7.2.2.1]
  G155_21285: ATP synthase F0F1 subunit epsilon [K02114]
  G155_21295: ATP synthase F0F1 subunit gamma [K02115]
  G155_02755: cytochrome C oxidase subunit 1 [K02274; EC 7.1.1.9]
  G155_11145: cytochrome C oxidase subunit 1 [K02274; EC 7.1.1.9]
  G155_22245: cytochrome C oxidase subunit 1 [K02274; EC 7.1.1.9]
  G155_18250: cytochrome C oxidase subunit II [K02275; EC 7.1.1.9]
  G155_18205: cytochrome B [K02276; EC 7.1.1.9]
  G155_10345: glucosamine-6-phosphate deaminase [K02564; EC 3.5.99.6]
  G155_20935: (2Fe-2S)-binding protein [K02639]
  G155_18065: cell division protein FtsI [K03587; EC 3.4.16.4]
  G155_15775: NADH dehydrogenase [K03885; EC 1.6.5.9]
  G155_16455: NADH dehydrogenase [K03885; EC 1.6.5.9]
  G155_24070: pyridine nucleotide-disulfide oxidoreductase [K03885; EC 1.6.5.9]
  G155_18210: cytochrome C [K03889; EC 7.1.1.8]
  G155_18215: menaquinol-cytochrome C reductase [K03890; EC 7.1.1.8]
  G155_18220: menaquinol-cytochrome C reductase [K03891; EC 7.1.1.8]
  G155_00105: penicillin-binding protein [K05364]
  G155_08680: D-alanyl-D-alanine carboxypeptidase [K07258; EC 3.4.16.4]
  G155_11700: D-alanyl-D-alanine carboxypeptidase [K07258; EC 3.4.16.4]
  G155_11705: D-alanyl-D-alanine carboxypeptidase [K07258; EC 3.4.16.4]
  G155_26970: D-alanyl-D-alanine carboxypeptidase [K07259; EC 3.4.16.4, 3.4.21.-]
  G155_09565: peptidase [K07260; EC 3.4.17.14]
  G155_28565: arabinofuranosyltransferase [K13686; EC 2.4.2.46]
  G155_28650: membrane protein [K13687; EC 2.4.2.-]
  G155_17340: membrane protein [K14340; EC 2.4.1.-]
  G155_08945: fatty acid desaturase [K22769; EC 1.14.19.-]
  G155_09500: stearoyl-CoA 9-desaturase [K22769; EC 1.14.19.-]
  G155_08940: ferredoxin reductase [K22770]
  G155_09495: stearoyl-CoA 9-desaturase [K22770]
  G155_18245: cytochrome C oxidase subunit IV [K27109; EC 7.1.1.9]

Name of this pathway: Metabolic pathways - Mycobacterium sp. VKM Ac-1817D
KEGG pathway myv01100

[Modules complete in this genome]
  Valine/isoleucine biosynthesis, pyruvate => valine / 2-oxobutanoate => isoleucine (M00019)
  Serine biosynthesis, glycerate-3P => serine (M00020)
  Shikimate pathway, phosphoenolpyruvate + erythrose-4P => chorismate (M00022)
  GABA (gamma-Aminobutyrate) shunt (M00027)
  Tetrahydrofolate biosynthesis, GTP => THF (M00126)
  Histidine biosynthesis, PRPP => histidine (M00026)
  Ornithine biosynthesis, glutamate => ornithine (M00028)
  Methionine degradation (M00035)
  De novo purine biosynthesis, PRPP + glutamine => IMP (M00048)
  Adenine ribonucleotide biosynthesis, IMP => ADP,ATP (M00049)
  Guanine ribonucleotide biosynthesis, IMP => GDP,GTP (M00050)
  Pyrimidine ribonucleotide biosynthesis, UMP => UDP/UTP,CDP/CTP (M00052)
  Ectoine biosynthesis, aspartate => ectoine (M00033)
  Deoxyribonucleotide biosynthesis, ADP/GDP/CDP/UDP => dATP/dGTP/dCTP/dUTP (M00053)
  beta-Oxidation, acyl-CoA synthesis (M00086)
  Cysteine biosynthesis, homocysteine + serine => cysteine (M00338)
  NADH:quinone oxidoreductase, prokaryotes (M00144)
  Succinate dehydrogenase, prokaryotes (M00149)
  Citrate cycle, first carbon oxidation, oxaloacetate => 2-oxoglutarate (M00010)
  Citrate cycle, second carbon oxidation, 2-oxoglutarate => oxaloacetate (M00011)
  Glyoxylate cycle (M00012)
  Glycolysis, core module involving three-carbon compounds (M00002)
  Gluconeogenesis, oxaloacetate => fructose-6P (M00003)
  Pentose phosphate pathway (Pentose phosphate cycle) (M00004)
  PRPP biosynthesis, ribose-5P => PRPP (M00005)
  Pentose phosphate pathway, oxidative phase, glucose-6P => ribulose-5P (M00006)
  Glycolysis (Embden-Meyerhof pathway), glucose => pyruvate (M00001)
  NAD biosynthesis, aspartate => quinolinate => NAD (M00115)
  Pantothenate biosynthesis, valine/L-aspartate => pantothenate (M00119)
  Pentose phosphate pathway, non-oxidative phase, fructose-6P => ribose-5P (M00007)
  Citrate cycle (TCA cycle, Krebs cycle) (M00009)
  Proline biosynthesis, glutamate => proline (M00015)
  Lysine biosynthesis, succinyl-DAP pathway, aspartate => lysine (M00016)
  Threonine biosynthesis, aspartate => homoserine => threonine (M00018)
  Coenzyme A biosynthesis, pantothenate => CoA (M00120)
  Cobalamin biosynthesis, cobyrinate a,c-diamide => cobalamin (M00122)
  Biotin biosynthesis, pimeloyl-ACP/CoA => biotin (M00123)
  Propanoyl-CoA metabolism, propanoyl-CoA => succinyl-CoA (M00741)
  Assimilatory sulfate reduction, sulfate => H2S (M00176)
  Trans-cinnamate degradation, trans-cinnamate => acetyl-CoA (M00545)
  Cytochrome bc1 complex respiratory unit (M00151)
  Cytochrome c oxidase, prokaryotes (M00155)
  UDP-Glc biosynthesis, Glc => UDP-Glc (M00549)
  Glycine cleavage system (M00621)
  Dissimilatory nitrate reduction, nitrate => ammonia (M00530)
  Isoleucine biosynthesis, threonine => 2-oxobutanoate => isoleucine (M00570)
  F-type ATPase, prokaryotes and chloroplasts (M00157)
  Phosphate acetyltransferase-acetate kinase pathway, acetyl-CoA => acetate (M00579)
  Leucine biosynthesis, 2-oxoisovalerate => 2-oxoisocaproate (M00432)
  Fatty acid biosynthesis, initiation (M00082)
  Fatty acid biosynthesis, elongation (M00083)
  CAM (Crassulacean acid metabolism), dark (M00168)
  Pyruvate oxidation, pyruvate => acetyl-CoA (M00307)
  beta-Oxidation (M00087)
  Phosphatidylethanolamine (PE) biosynthesis, PA => PS => PE (M00093)
  Arginine biosynthesis, ornithine => arginine (M00844)
  Siroheme biosynthesis, glutamyl-tRNA => siroheme (M00846)
  dTDP-L-Rha biosynthesis, Glc-1P => dTDP-L-Rha (M00793)
  Glycogen biosynthesis, glucose-1P => glycogen/starch (M00854)
  Lipoic acid biosynthesis, plants and bacteria, octanoyl-ACP => dihydrolipoyl-E2/H (M00881)
  Pyrimidine deoxyribonucleotide biosynthesis, UDP => dTTP (M00938)
  Proline degradation, proline => glutamate (M00970)
  Proline metabolism (M00972)
  Heme biosynthesis, bacteria, glutamyl-tRNA => coproporphyrin III => heme (M00926)
  UDP-GlcNAc biosynthesis, prokaryotes, Fru-6P => UDP-GlcNAc (M00909)
  Adenine ribonucleotide degradation, AMP => Urate (M00958)
  Pyridoxal phosphate biosynthesis, R5P + glyceraldehyde-3P + glutamine => pyridoxal-P (M00916)
  UDP-MurNAc biosynthesis, Fru-6P => UDP-MurNAc (M00995)
  PQS (Pseudomonas quinolone signal) degradation, HHQ => PQS => anthranilate (M01066)
  Ergothioneine biosynthesis, bacteria, histidine => ergothioneine (M01062)
  Ornithine-ammonia cycle (M00978)
  Galactofuranan biosynthesis, decaprenyl phosphate + UDP-GlcNAc (+ dTDP-Rha/UDP-Galf) => GL-5 (M00888)
  Mycolic acid biosynthesis, meromycolic acid + alpha-carboxyacyl-CoA + trehalose => TMM => TDM/mAGP/GMM (M00887)
  UDP-Galf biosynthesis, UDP-Glc => UDP-Galf (M01004)
  Methylcitrate cycle (M00982)
  GDP-Man biosynthesis, Fru-6P => GDP-Man (M01000)

[Related pathways]
  Glycolysis / Gluconeogenesis; Citrate cycle (TCA cycle); Pentose phosphate pathway; Pentose and glucuronate interconversions; Fructose and mannose metabolism; Galactose metabolism; Ascorbate and aldarate metabolism; Fatty acid biosynthesis; Fatty acid elongation; Fatty acid degradation; Steroid biosynthesis; Secondary bile acid biosynthesis; Ubiquinone and other terpenoid-quinone biosynthesis; Oxidative phosphorylation; Arginine biosynthesis; Purine metabolism; Pyrimidine metabolism; Alanine, aspartate and glutamate metabolism; Glycine, serine and threonine metabolism; Monobactam biosynthesis; Cysteine and methionine metabolism; Valine, leucine and isoleucine degradation; Valine, leucine and isoleucine biosynthesis; Lysine biosynthesis; Lysine degradation; Arginine and proline metabolism; Carbapenem biosynthesis; Histidine metabolism; Tyrosine metabolism; Phenylalanine metabolism; Chlorocyclohexane and chlorobenzene degradation; Benzoate degradation; Fluorobenzoate degradation; Tryptophan metabolism; Phenylalanine, tyrosine and tryptophan biosynthesis; Novobiocin biosynthesis; Phenazine biosynthesis; beta-Alanine metabolism; Taurine and hypotaurine metabolism; Selenocompound metabolism; Cyanoamino acid metabolism; D-Amino acid metabolism; Glutathione metabolism; Starch and sucrose metabolism; Other types of O-glycan biosynthesis; Mannose type O-glycan biosynthesis; Amino sugar and nucleotide sugar metabolism; Streptomycin biosynthesis; Polyketide sugar unit biosynthesis; Acarbose and validamycin biosynthesis; O-Antigen nucleotide sugar biosynthesis; O-Antigen repeat unit biosynthesis; Exopolysaccharide biosynthesis; Peptidoglycan biosynthesis; Teichoic acid biosynthesis; Glycerolipid metabolism; Inositol phosphate metabolism; Glycerophospholipid metabolism; Lipoarabinomannan (LAM) biosynthesis; Arabinogalactan biosynthesis - Mycobacterium; alpha-Linolenic acid metabolism; Pyruvate metabolism; Dioxin degradation; Xylene degradation; Toluene degradation; Chloroalkane and chloroalkene degradation; Naphthalene degradation; Aminobenzoate degradation; Glyoxylate and dicarboxylate metabolism; Nitrotoluene degradation; Propanoate metabolism; Styrene degradation; Butanoate metabolism; C5-Branched dibasic acid metabolism; One carbon pool by folate; Methane metabolism; Carbon fixation by Calvin cycle; Other carbon fixation pathways; Thiamine metabolism; Riboflavin metabolism; Vitamin B6 metabolism; Nicotinate and nicotinamide metabolism; Pantothenate and CoA biosynthesis; Biotin metabolism; Lipoic acid metabolism; Folate biosynthesis; Atrazine degradation; Porphyrin metabolism; Terpenoid backbone biosynthesis; Limonene degradation; Pinene, camphor and geraniol degradation; Nitrogen metabolism; Sulfur metabolism; Caprolactam degradation; Degradation of flavonoids; Drug metabolism - other enzymes; Steroid degradation; Biosynthesis of various plant secondary metabolites; Biosynthesis of unsaturated fatty acids; Biosynthesis of siderophore group nonribosomal peptides; Biosynthesis of enediyne antibiotics
